Organism: Saccharomyces cerevisiae
Category: Metabolic

Reactions and transport:
1. Hydrogen Ion + Glycerone phosphate + NADPH => NADP + Glycerol 3-phosphate
2. (2E)-Hexadecenoyl-CoA + Glycerol 3-phosphate => Coenzyme A + 1-palmitoylglycerol 3-phosphate; enzyme: Glycerol-3-phosphate O-acyltransferase (GPT2, SCT1)
3. Palmityl-CoA + 1-palmitoylglycerol 3-phosphate => Coenzyme A + PA(15:1(9Z)/15:1(11Z)); enzyme: oleoyl-CoA: lysophosphatidate acyltransferase (LOA1, ALE1, TGL4, SLC1, TGL5)
4. Transport: PA(15:1(9Z)/15:1(11Z)) [Mitochondrial Outer Membrane] => PA(15:1(9Z)/15:1(11Z)) [Inner Membrane]; transporter: Ups1/Mdm35p heterodimer (UPS1, MDM35)
5. Transport: PA(15:1(9Z)/15:1(11Z)) [Endoplasmic Reticulum] => PA(15:1(9Z)/15:1(11Z)) [Mitochondrial Outer Membrane]; transporter: ERMES COMPLEX (MMM1, MDM12, MDM10, MDM34)
6. PA(15:1(9Z)/15:1(11Z)) + Cytidine triphosphate + Hydrogen Ion => CDP-DG(15:1(9Z)/15:1(11Z)) + Pyrophosphate; enzyme: Phosphatidate cytidylyltransferase (CDS1, TAM41); EC 2.7.7.41
7. CDP-DG(15:1(9Z)/15:1(11Z)) + Glycerol 3-phosphate => Cytidine monophosphate + Hydrogen Ion + PGP(15:1(9Z)/15:1(11Z)); enzyme: CDP-diacylglycerol--glycerol-3-phosphate 3-phosphatidyltransferase (PGS1); EC 2.7.8.5
8. Water + PGP(15:1(9Z)/15:1(11Z)) => PG(15:1(9Z)/15:1(11Z)) + Phosphate; enzyme: Phosphatidylglycerophosphatase GEP4, mitochondrial (GEP4); EC 3.1.3.27
9. PG(15:1(9Z)/15:1(11Z)) + CDP-DG(16:0/16:0) => Cytidine monophosphate + CL(15:1(9Z)/15:1(11Z)/20:0/22:1(11Z)) + Hydrogen Ion; enzyme: Cardiolipin synthase (CMP-forming) (CRD1); EC 2.7.8.41
10. CL(15:1(9Z)/15:1(11Z)/20:0/22:1(11Z)) => CL(15:1(9Z)/15:1(11Z)/20:0/22:1(11Z)) (the change is not specified)
11. CL(15:1(9Z)/15:1(11Z)/20:0/22:1(11Z)) => 1-MLCL(0:0/16:0/16:0/16:0); enzyme: lipase Cldp1 (CENPK1137D_3078)
12. 1-MLCL(0:0/16:0/16:0/16:0) => 2-MLCL(16:0/16:0/16:0/0:0)
13. 2-MLCL(16:0/16:0/16:0/0:0) => 2-MLCL(16:0/16:0/16:0/0:0) (the change is not specified)
14. 2-MLCL(16:0/16:0/16:0/0:0) => CL(15:1(9Z)/15:1(11Z)/20:0/22:1(11Z)); enzyme: transacylase Taz1p (CENPK1137D_1833)

Proteins:
Glycerol-3-phosphate O-acyltransferase 2 (GPT2, P36148); Glycerol-3-phosphate O-acyltransferase 1 (SCT1, P32784); acyl-CoA:lyso-phospholipid acyltransferase (ALE1, Q08548); Probable 1-acyl-sn-glycerol-3-phosphate acyltransferase (SLC1, P33333); Lipase 4 (TGL4, P36165); Lysophosphatidic acid:oleoyl-CoA acyltransferase 1 (LOA1, Q06508); Lipase 5 (TGL5, Q12043); CDP-diacylglycerol--glycerol-3-phosphate 3-phosphatidyltransferase (PGS1, P25578); Phosphatidate cytidylyltransferase, mitochondrial (TAM41, P53230); Phosphatidylglycerophosphatase GEP4, mitochondrial (GEP4, P38812); Protein UPS1, mitochondrial (UPS1, Q05776); Mitochondrial distribution and morphology protein 34 (MDM34, P53083); Phosphatidate cytidylyltransferase (CDS1, P38221); Mitochondrial distribution and morphology protein 35 (MDM35, O60200); Maintenance of mitochondrial morphology protein 1 (MMM1, P41800); Mitochondrial distribution and morphology protein 10 (MDM10, P18409); Mitochondrial distribution and morphology protein 12 (MDM12, Q92328); Cardiolipin synthase (CMP-forming) (CRD1, Q07560); lipase Cldp1 (CENPK1137D_3078, N1P9W4); transacylase Taz1p (CENPK1137D_1833, N1NWI7)

Metabolites:
(2E)-Hexadecenoyl-CoA; 1-MLCL(0:0/16:0/16:0/16:0); 1-palmitoylglycerol 3-phosphate; 2-MLCL(16:0/16:0/16:0/0:0); CDP-DG(15:1(9Z)/15:1(11Z)); CDP-DG(16:0/16:0); CL(15:1(9Z)/15:1(11Z)/20:0/22:1(11Z)); Coenzyme A; Cytidine monophosphate; Cytidine triphosphate; Glycerol 3-phosphate; Glycerone phosphate; Hydrogen Ion; NADP; NADPH; PA(15:1(9Z)/15:1(11Z)); PG(15:1(9Z)/15:1(11Z)); PGP(15:1(9Z)/15:1(11Z)); Palmityl-CoA; Phosphate; Pyrophosphate; Water

Summary:
The biosynthesis of cardiolipin (CL) begins in the endoplasmic reticulum. Glycerone phosphate interacts with an NADPH resulting in the release of NADP and glycerol 3-phosphate. Glycerol 3-phosphate reacts with glycerol-3-phosphate O-acyltransferase resulting in the release of 1-acyl-sn-glycerol 3-phosphate (lysophosphatidic acid or LysoPA). The resulting compound reacts with an acyl-CoA via lysophosphatidate acyltransferase, resulting in the release of a phosphatidic acid (PA or 1,2-diacyl-sn-glycerol 3-phosphate). Phosphatidic acid is transported to the mitochondrial outer membrane. Once in, it gets transported into the mitochondrial inner membrane. The phosphatidic acid reacts with cytidine triphosphate through a phosphatidate cytidyltransferase resulting in the release of a CDP-diacylglycerol (CDP-DG). The resulting compound reacts with a glycerol 3-phosphate through a CDP-diacylglycerol-glycerol-3-phosphate 3-phosphatidyltransferase resulting in the release of cytidine monophosphate and phosphatidylglycerophosphate (PGP). PGP reacts with phosphatidylglycerophosphatase GEP4 resulting in the release of phosphatidylglycerol (PG). PG reacts with a CDP-DG through a cardiolipin synthase resulting in the release of CL and cytidine monophosphate. Cardiolipin remodelling begins with the removal of an acyl chain to form 1-monolysocardiolipin (1-MLCL) via the lipase Cld1p. This is followed by the enzyme Taz1p transferring an acyl chain from a phospholipid (e.g. phosphatidylcholine) to reform cardiolipin.

Pathway: Cardiolipin Biosynthesis CL(15:1(9Z)/15:1(11Z)/20:0/22:1(11Z)) (SMP0011343, PW012201)